Biosynthesis of secondary metabolites - Photobacterium atrarenae (part 2 of 3)
KEGG pathway pate01110
Organism: Photobacterium atrarenae (Prokaryotes > Bacteria > other Gammaproteobacteria > Photobacterium)
The steps and any description are KEGG's general ones. This genome's genes are matched to them by orthology.
Only part of this genome's gene assignments is listed here.

## Leucine biosynthesis, 2-oxoisovalerate => 2-oxoisocaproate (module M00432, complete in this genome)
(3) (2R,3S)-3-Isopropylmalate => 4-Methyl-2-oxopentanoate. (2R,3S)-3-Isopropylmalate + NAD+ <=> (2S)-2-Isopropyl-3-oxosuccinate + NADH + H+ (R04426, EC 1.1.1.85). Catalysed by 3-isopropylmalate dehydrogenase: leuB (NNL38_14070). Then: 4-Methyl-2-oxopentanoate + CO2 <=> (2S)-2-Isopropyl-3-oxosuccinate (R01652). Non-enzymatic.

## Phenylalanine biosynthesis, chorismate => phenylpyruvate => phenylalanine (module M00024, complete in this genome)
(1) Chorismate <=> Prephenate (R01715, EC 5.4.99.5). Catalysed by chorismate mutase / prephenate dehydratase: pheA (NNL38_02735); chorismate mutase / prephenate dehydrogenase: tyrA (NNL38_02730).
(2) Prephenate <=> Phenylpyruvate. Prephenate <=> Phenylpyruvate + H2O + CO2 (R01373, EC 4.2.1.51, 4.2.1.91). Catalysed by cyclohexadienyl dehydratase: NNL38_09175; chorismate mutase / prephenate dehydratase: pheA.
(3) Phenylpyruvate <=> L-Phenylalanine. L-Phenylalanine + 2-Oxoglutarate <=> Phenylpyruvate + L-Glutamate (R00694, EC 2.6.1.1, 2.6.1.57, 2.6.1.9). Catalysed by aspartate aminotransferase: NNL38_16295; histidinol-phosphate aminotransferase: hisC; aromatic-amino-acid transaminase: NNL38_05795.

## Cysteine biosynthesis, serine => cysteine (module M00021, complete in this genome)
(1) L-Serine <=> O-Acetyl-L-serine. L-Serine + Acetyl-CoA <=> O-Acetyl-L-serine + CoA (R00586, EC 2.3.1.30). Catalysed by serine O-acetyltransferase: cysE (NNL38_00885), NNL38_11595.
(2) O-Acetyl-L-serine + Hydrogen sulfide <=> L-Cysteine. O-Acetyl-L-serine + Hydrogen sulfide <=> L-Cysteine + Acetate (R00897, EC 2.5.1.47). Catalysed by cysteine synthase: cysK (NNL38_12030).

## C10-C20 isoprenoid biosynthesis, bacteria (module M00364, complete in this genome)
(1) Dimethylallyl diphosphate + Isopentenyl diphosphate <=> Geranyl diphosphate. Dimethylallyl diphosphate + Isopentenyl diphosphate <=> Diphosphate + Geranyl diphosphate (R01658, EC 2.5.1.1). Catalysed by farnesyl diphosphate synthase: ispA (NNL38_12320).
(2) Geranyl diphosphate + Isopentenyl diphosphate <=> trans,trans-Farnesyl diphosphate. Geranyl diphosphate + Isopentenyl diphosphate <=> Diphosphate + trans,trans-Farnesyl diphosphate (R02003, EC 2.5.1.10). Catalysed by farnesyl diphosphate synthase: ispA.
(3) trans,trans-Farnesyl diphosphate + Isopentenyl diphosphate <=> Geranylgeranyl diphosphate. Reaction R02061.

## Ubiquinone biosynthesis, O2-independent, prokaryotes, chorismate (+ polyprenyl-PP) => ubiquinol (module M00989, partly present)
(1) Chorismate <=> 4-Hydroxybenzoate. Reaction R01302 (NNL38_00510), as in step 1 of module M00117.
(2) 4-Hydroxybenzoate + all-trans-Polyprenyl diphosphate <=> 4-Hydroxy-3-polyprenylbenzoate. Reaction R05000 (ubiA), as in step 2 of module M00117.
(3) 4-Hydroxy-3-polyprenylbenzoate <=> 2-Polyprenylphenol. Reaction R04985 (ubiD, NNL38_14230), as in step 3 of module M00117.
(4) 2-Polyprenylphenol <=> 2-Polyprenyl-6-hydroxyphenol. 2-Polyprenylphenol + Prephenate + Acceptor <=> 2-Polyprenyl-6-hydroxyphenol + Phenylpyruvate + CO2 + Reduced acceptor (R13439, EC 1.97.1.15). Catalysed by 2-(all-trans-polyprenyl)phenol 6-hydroxylase (prephenate) UbiU: NNL38_13055; 2-(all-trans-polyprenyl)phenol 6-hydroxylase (prephenate) UbiV: NNL38_13060.
(5) 2-Polyprenyl-6-hydroxyphenol <=> 2-Polyprenyl-6-methoxyphenol. Reaction R08769 (ubiG), as in step 5 of module M00117.
(6) 2-Polyprenyl-6-methoxyphenol <=> 2-Methoxy-6-all-trans-polyprenyl-1,4-benzoquinol. 2-Polyprenyl-6-methoxyphenol + Prephenate + Acceptor <=> 2-Methoxy-6-all-trans-polyprenyl-1,4-benzoquinol + Phenylpyruvate + CO2 + Reduced acceptor (R13440, EC 1.97.1.15). Catalysed by 2-(all-trans-polyprenyl)phenol 6-hydroxylase (prephenate) UbiU: NNL38_13055; 2-(all-trans-polyprenyl)phenol 6-hydroxylase (prephenate) UbiV: NNL38_13060.
(7) 2-Methoxy-6-all-trans-polyprenyl-1,4-benzoquinol <=> 5-Methoxy-2-methyl-3-(all-trans-polyprenyl)benzene-1,4-diol. Reaction R09737 (ubiE), as in step 7 of module M00117.
(8) 5-Methoxy-2-methyl-3-(all-trans-polyprenyl)benzene-1,4-diol <=> 3-Demethylubiquinol. 5-Methoxy-2-methyl-3-(all-trans-polyprenyl)benzene-1,4-diol + Prephenate + Acceptor <=> 3-Demethylubiquinol + Phenylpyruvate + CO2 + Reduced acceptor (R13441, EC 1.97.1.15). Catalysed by 2-(all-trans-polyprenyl)phenol 6-hydroxylase (prephenate) UbiU: NNL38_13055; 2-(all-trans-polyprenyl)phenol 6-hydroxylase (prephenate) UbiV: NNL38_13060.
(9) 3-Demethylubiquinol <=> Ubiquinol. Reaction R12657 (ubiG), as in step 9 of module M00117.

## Lysine biosynthesis, DAP aminotransferase pathway, aspartate => lysine (module M00527, partly present)
(1) L-Aspartate <=> 4-Phospho-L-aspartate. Reaction R00480 (lysC, NNL38_02550, NNL38_21370, thrA, NNL38_01020), as in step 1 of module M00018.
(2) 4-Phospho-L-aspartate <=> L-Aspartate 4-semialdehyde. Reaction R02291 (asd, NNL38_11425), as in step 2 of module M00018.
(3) L-Aspartate 4-semialdehyde <=> (2S,4S)-4-Hydroxy-2,3,4,5-tetrahydrodipicolinate. L-Aspartate 4-semialdehyde + Pyruvate <=> (2S,4S)-4-Hydroxy-2,3,4,5-tetrahydrodipicolinate + H2O (R10147, EC 4.3.3.7). Catalysed by 4-hydroxy-tetrahydrodipicolinate synthase: dapA (NNL38_03350), dapA (NNL38_06180), dapA (NNL38_17885), NNL38_18490.
(4) (2S,4S)-4-Hydroxy-2,3,4,5-tetrahydrodipicolinate <=> 2,3,4,5-Tetrahydrodipicolinate. 2,3,4,5-Tetrahydrodipicolinate + NAD+ + H2O <=> (2S,4S)-4-Hydroxy-2,3,4,5-tetrahydrodipicolinate + NADH + H+ (R04198, EC 1.17.1.8). Catalysed by 4-hydroxy-tetrahydrodipicolinate reductase: dapB (NNL38_13180). Alternatively: 2,3,4,5-Tetrahydrodipicolinate + NADP+ + H2O <=> (2S,4S)-4-Hydroxy-2,3,4,5-tetrahydrodipicolinate + NADPH + H+ (R04199, EC 1.17.1.8). Catalysed by 4-hydroxy-tetrahydrodipicolinate reductase: dapB.
(5) 2,3,4,5-Tetrahydrodipicolinate <=> LL-2,6-Diaminoheptanedioate. Reaction R07613.
(6) LL-2,6-Diaminoheptanedioate <=> meso-2,6-Diaminoheptanedioate (R02735, EC 5.1.1.7). Catalysed by diaminopimelate epimerase: dapF (NNL38_15555).
(7) meso-2,6-Diaminoheptanedioate <=> L-Lysine. meso-2,6-Diaminoheptanedioate <=> L-Lysine + CO2 (R00451, EC 4.1.1.20). Catalysed by diaminopimelate decarboxylase: lysA (NNL38_15560).

## Pantothenate biosynthesis, valine/L-aspartate => pantothenate (module M00119, partly present)
(1) L-Valine <=> 3-Methyl-2-oxobutanoic acid. Reaction R01214 (NNL38_15900), as in step 5 of module M00019.
(2) 3-Methyl-2-oxobutanoic acid <=> 2-Dehydropantoate. 5,10-Methylenetetrahydrofolate + 3-Methyl-2-oxobutanoic acid + H2O <=> Tetrahydrofolate + 2-Dehydropantoate (R01226, EC 2.1.2.11). Catalysed by 3-methyl-2-oxobutanoate hydroxymethyltransferase: panB (NNL38_01995).
(3) 2-Dehydropantoate <=> (R)-Pantoate. (R)-Pantoate + NADP+ <=> 2-Dehydropantoate + NADPH + H+ (R02472, EC 1.1.1.169). Catalysed by 2-dehydropantoate 2-reductase: panE (NNL38_12290).
(4) New starting compound: L-Aspartate <=> beta-Alanine. L-Aspartate <=> beta-Alanine + CO2 (R00489, EC 4.1.1.11). Catalysed by aspartate 1-decarboxylase: panP (NNL38_06645).
(5) (R)-Pantoate + beta-Alanine <=> Pantothenate. ATP + (R)-Pantoate + beta-Alanine <=> AMP + Diphosphate + Pantothenate (R02473, EC 6.3.2.1). Catalysed by pantoate--beta-alanine ligase: panC (NNL38_01990).

## Ornithine-ammonia cycle (module M00978, partly present)
(1) Ammonia <=> L-Glutamine. ATP + L-Glutamate + Ammonia <=> ADP + Orthophosphate + L-Glutamine (R00253, EC 6.3.1.2). Catalysed by glutamine synthetase: glnA (NNL38_15405), NNL38_17165, NNL38_22765.
(2) L-Glutamine <=> Carbamoyl phosphate. 2 ATP + L-Glutamine + HCO3- + H2O <=> 2 ADP + Orthophosphate + L-Glutamate + Carbamoyl phosphate (R00575, EC 6.3.5.5). Catalysed by carbamoyl-phosphate synthase large subunit: carB (NNL38_13165); carbamoyl-phosphate synthase small subunit: carA (NNL38_13170).
(3) Carbamoyl phosphate <=> L-Citrulline. Carbamoyl phosphate + L-Ornithine <=> Orthophosphate + L-Citrulline (R01398, EC 2.1.3.3). Catalysed by ornithine carbamoyltransferase: NNL38_13790.
(4) L-Citrulline <=> N-(L-Arginino)succinate. ATP + L-Citrulline + L-Aspartate <=> AMP + Diphosphate + N-(L-Arginino)succinate (R01954, EC 6.3.4.5). Catalysed by argininosuccinate synthase: NNL38_01050.
(5) N-(L-Arginino)succinate <=> L-Arginine. N-(L-Arginino)succinate <=> Fumarate + L-Arginine (R01086, EC 4.3.2.1). Catalysed by argininosuccinate lyase / amino-acid N-acetyltransferase: argH (NNL38_01055).
(6) L-Arginine <=> CO2 + Ammonia. Reaction R13308.

## Trehalose biosynthesis, D-glucose-1P => trehalose (module M00565, partly present)
(1) D-Glucose 1-phosphate <=> ADP-glucose. ATP + D-Glucose 1-phosphate <=> Diphosphate + ADP-glucose (R00948, EC 2.7.7.27). Catalysed by glucose-1-phosphate adenylyltransferase: glgC (NNL38_22915).
(2) ADP-glucose <=> Amylose. ADP-glucose + Amylose <=> ADP + Amylose (R02421, EC 2.4.1.21). Catalysed by starch synthase: glgA (NNL38_22920).
(3) Amylose <=> Starch (R02110, EC 2.4.1.18). Catalysed by 1,4-alpha-glucan branching enzyme: glgB (NNL38_16785).
(4) Starch <=> Maltodextrin. Starch + n H2O <=> (n+1) Maltodextrin (R11261, EC 3.2.1.68). Catalysed by isoamylase: glgX (NNL38_13020), glgX (NNL38_22935).
(5) Maltodextrin <=> 1-alpha-D-[(1->4)-alpha-D-Glucosyl](n-1)-alpha-D-glucopyranoside. Reaction R01824.
(6) 1-alpha-D-[(1->4)-alpha-D-Glucosyl](n-1)-alpha-D-glucopyranoside <=> alpha,alpha-Trehalose. Reaction R11256.

## Further reactions
- 3-Oxo-OPC8-CoA <=> OPC6-CoA. OPC6-CoA + Acetyl-CoA <=> CoA + 3-Oxo-OPC8-CoA (R07891, EC 2.3.1.16). Catalysed by acetyl-CoA acyltransferase: fadA (NNL38_00080), fadI (NNL38_04030).
- 3-Oxo-OPC6-CoA <=> OPC4-CoA. OPC4-CoA + Acetyl-CoA <=> CoA + 3-Oxo-OPC6-CoA (R07895, EC 2.3.1.16). Catalysed by acetyl-CoA acyltransferase: fadA, fadI.
- 3-Oxo-OPC4-CoA <=> (+)-7-Isojasmonic acid CoA. (+)-7-Isojasmonic acid CoA + Acetyl-CoA <=> CoA + 3-Oxo-OPC4-CoA (R07899, EC 2.3.1.16). Catalysed by acetyl-CoA acyltransferase: fadA, fadI.
- Acetyl-CoA <=> Acetoacetyl-CoA. 2 Acetyl-CoA <=> CoA + Acetoacetyl-CoA (R00238, EC 2.3.1.16, 2.3.1.9). Catalysed by acetyl-CoA C-acetyltransferase: NNL38_16130, NNL38_17370, NNL38_22620; acetyl-CoA acyltransferase: fadA, fadI.
- (S)-3-Hydroxy-3-methylglutaryl-CoA <=> (R)-Mevalonate. (R)-Mevalonate + CoA + 2 NADP+ <=> (S)-3-Hydroxy-3-methylglutaryl-CoA + 2 NADPH + 2 H+ (R02082, EC 1.1.1.34). Catalysed by hydroxymethylglutaryl-CoA reductase (NADPH): NNL38_21025.
- trans-Anhydromevalonate 5-phosphate <=> Isopentenyl phosphate. trans-Anhydromevalonate 5-phosphate <=> Isopentenyl phosphate + CO2 (R12895, EC 4.1.1.126). Catalysed by flavin prenyltransferase: NNL38_14230.
- 2-Phosphoglycolate <=> Glycolate. 2-Phosphoglycolate + H2O <=> Glycolate + Orthophosphate (R01334, EC 3.1.3.18). Catalysed by phosphoglycolate phosphatase: NNL38_01140, NNL38_10330.
- Glyoxylate + L-Glutamate <=> 2-Oxoglutarate + Glycine. Glycine + 2-Oxoglutarate <=> Glyoxylate + L-Glutamate (R00372, EC 2.6.1.44). Catalysed by alanine-glyoxylate transaminase / serine-glyoxylate transaminase / serine-pyruvate transaminase: NNL38_01495, NNL38_19730.
- Glycine <=> L-Serine. 5,10-Methylenetetrahydrofolate + Glycine + H2O <=> Tetrahydrofolate + L-Serine (R00945, EC 2.1.2.1). Catalysed by glycine hydroxymethyltransferase: NNL38_12375, NNL38_18175, NNL38_23245.
- L-Serine + Glyoxylate <=> Hydroxypyruvate + Glycine (R00588, EC 2.6.1.45). Catalysed by alanine-glyoxylate transaminase / serine-glyoxylate transaminase / serine-pyruvate transaminase: NNL38_01495, NNL38_19730.
- Hydroxypyruvate <=> D-Glycerate. D-Glycerate + NAD+ <=> Hydroxypyruvate + NADH + H+ (R01388, EC 1.1.1.29). Catalysed by glycerate dehydrogenase: NNL38_14120.
- Glycine <=> Ammonia. Glycine + Tetrahydrofolate + NAD+ <=> 5,10-Methylenetetrahydrofolate + Ammonia + CO2 + NADH + H+ (R01221, EC 1.4.1.27). Catalysed by glycine cleavage system P protein (glycine dehydrogenase): gcvP (NNL38_23235); dihydrolipoyl dehydrogenase: NNL38_01065, lpdA (NNL38_01910); glycine cleavage system T protein (aminomethyltransferase): gcvT (NNL38_23255); glycine cleavage system H protein: gcvH (NNL38_02350), gcvH (NNL38_23240).
- D-Mannose 6-phosphate <=> D-Mannose 1-phosphate (R01818, EC 5.4.2.8). Catalysed by phosphomannomutase: NNL38_17995, NNL38_22295.
- D-Mannose 1-phosphate <=> GDP-mannose. GTP + D-Mannose 1-phosphate <=> Diphosphate + GDP-mannose (R00885, EC 2.7.7.13). Catalysed by mannose-1-phosphate guanylyltransferase: NNL38_17990.
- Indoleglycerol phosphate <=> Indole. Indoleglycerol phosphate <=> Indole + D-Glyceraldehyde 3-phosphate (R02340, EC 4.2.1.20). Catalysed by tryptophan synthase alpha chain: trpA; tryptophan synthase beta chain: trpB.
- L-Methionine <=> S-Adenosyl-L-methionine. Orthophosphate + Diphosphate + S-Adenosyl-L-methionine <=> ATP + L-Methionine + H2O (R00177, EC 2.5.1.6). Catalysed by S-adenosylmethionine synthetase: metK (NNL38_02260).
- Prephenate <=> L-Arogenate. Oxaloacetate + L-Arogenate <=> L-Aspartate + Prephenate (R01731, EC 2.6.1.57). Catalysed by aromatic-amino-acid transaminase: NNL38_05795.
- L-Arogenate <=> L-Phenylalanine. L-Arogenate <=> L-Phenylalanine + H2O + CO2 (R00691, EC 4.2.1.51, 4.2.1.91). Catalysed by cyclohexadienyl dehydratase: NNL38_09175; chorismate mutase / prephenate dehydratase: pheA.
- L-Glutamate + L-Cysteine => gamma-L-Glutamyl-L-cysteine. ATP + L-Glutamate + L-Cysteine <=> ADP + Orthophosphate + gamma-L-Glutamyl-L-cysteine (R00894, EC 6.3.2.2). Catalysed by glutamate---cysteine ligase: gshA (NNL38_02655).
- trans,trans-Farnesyl diphosphate <=> di-trans,poly-cis-Undecaprenyl diphosphate. trans,trans-Farnesyl diphosphate + 8 Isopentenyl diphosphate <=> di-trans,poly-cis-Undecaprenyl diphosphate + 8 Diphosphate (R06447, EC 2.5.1.31). Catalysed by undecaprenyl diphosphate synthase: NNL38_03020.
- trans,trans-Farnesyl diphosphate <=> all-trans-Octaprenyl diphosphate. trans,trans-Farnesyl diphosphate + 5 Isopentenyl diphosphate <=> all-trans-Octaprenyl diphosphate + 5 Diphosphate (R09248, EC 2.5.1.90). Catalysed by octaprenyl-diphosphate synthase: ispB (NNL38_14195).
- Acyl-carrier protein + Malonyl-CoA <=> Malonyl-[acyl-carrier protein]. Malonyl-CoA + Acyl-carrier protein <=> CoA + Malonyl-[acyl-carrier protein] (R01626, EC 2.3.1.39). Catalysed by [acyl-carrier-protein] S-malonyltransferase: fabD (NNL38_10530).
- Acetyl-CoA <=> Malonyl-CoA. ATP + Acetyl-CoA + HCO3- <=> ADP + Orthophosphate + Malonyl-CoA (R00742, EC 6.4.1.2). Catalysed by acetyl-CoA carboxylase, biotin carboxylase subunit: accC (NNL38_14970); acetyl-CoA carboxylase carboxyl transferase subunit alpha: accA (NNL38_03080); acetyl-CoA carboxylase carboxyl transferase subunit beta: accD (NNL38_11410); acetyl-CoA carboxylase biotin carboxyl carrier protein: accB (NNL38_14965).
- Acetaldehyde <=> Acetate. Acetaldehyde + NAD+ + H2O <=> Acetate + NADH + H+ (R00710, EC 1.2.1.3). Catalysed by aldehyde dehydrogenase (NAD+): NNL38_08125.
- Acetate <=> Acetyl-CoA. ATP + Acetate + CoA <=> AMP + Diphosphate + Acetyl-CoA (R00235, EC 6.2.1.1). Catalysed by acetyl-CoA synthetase: acs (NNL38_14955).
- Propanoyl-CoA + Acetyl-CoA <=> 2-Methylacetoacetyl-CoA. Propanoyl-CoA + Acetyl-CoA <=> CoA + 2-Methylacetoacetyl-CoA (R00927, EC 2.3.1.16). Catalysed by acetyl-CoA acyltransferase: fadA, fadI.
- cis-beta-D-Glucosyl-2-hydroxycinnamate <=> cis-2-Hydroxycinnamate. cis-beta-D-Glucosyl-2-hydroxycinnamate + H2O <=> cis-2-Hydroxycinnamate + D-Glucose (R04998, EC 3.2.1.21). Catalysed by beta-glucosidase: NNL38_24255.
- Malonyl-CoA <=> Dodecanoyl-[acyl-carrier protein]. Malonyl-CoA + Acetyl-CoA <=> Dodecanoyl-[acyl-carrier protein] (R11671). Catalysed by 3-oxoacyl-[acyl-carrier protein] reductase: fabG (NNL38_10525), NNL38_16100, NNL38_17665, fabG (NNL38_23025); [acyl-carrier-protein] S-malonyltransferase: fabD.
- L-Aspartate <=> Oxaloacetate. L-Aspartate + 2-Oxoglutarate <=> Oxaloacetate + L-Glutamate (R00355, EC 2.6.1.1). Catalysed by aspartate aminotransferase: NNL38_16295.
- Oxaloacetate <=> Phosphoenolpyruvate. ATP + Oxaloacetate <=> ADP + Phosphoenolpyruvate + CO2 (R00341, EC 4.1.1.49). Catalysed by phosphoenolpyruvate carboxykinase (ATP): pckA (NNL38_15365).
- Pyruvate <=> Phosphoenolpyruvate. ATP + Pyruvate + H2O <=> AMP + Phosphoenolpyruvate + Orthophosphate (R00199, EC 2.7.9.2). Catalysed by pyruvate, water dikinase: ppsA (NNL38_06860).
- Pyruvate <=> Phosphoenolpyruvate. ATP + Pyruvate <=> ADP + Phosphoenolpyruvate (R00200, EC 2.7.1.40). Catalysed by pyruvate kinase: pyk (NNL38_05435), pykF (NNL38_14020).
- Pyruvate <=> Acetyl-CoA. Pyruvate + CoA + NAD+ <=> Acetyl-CoA + CO2 + NADH + H+ (R00209, EC 1.2.1.104). Catalysed by pyruvate dehydrogenase E1 component: aceE (NNL38_01900); dihydrolipoyl dehydrogenase: NNL38_01065, lpdA; pyruvate dehydrogenase E2 component (dihydrolipoyllysine-residue acetyltransferase): aceF (NNL38_01905).
- Pyruvate <=> Acetyl-CoA. 2 Reduced ferredoxin + Acetyl-CoA + CO2 + 2 H+ <=> 2 Oxidized ferredoxin + Pyruvate + CoA (R01196, EC 1.2.7.11). Catalysed by 2-oxoglutarate/2-oxoacid ferredoxin oxidoreductase subunit alpha: NNL38_18935; 2-oxoglutarate/2-oxoacid ferredoxin oxidoreductase subunit beta: NNL38_18940.
- 4-Coumarate <=> 4-Hydroxystyrene. 4-Coumarate <=> 4-Hydroxystyrene + CO2 (R02952, EC 4.1.1.102). Catalysed by flavin prenyltransferase: NNL38_14230.
- Sinapyl alcohol <=> Syringyl lignin (R03919, EC 1.11.1.21). Catalysed by catalase-peroxidase: katG (NNL38_21325).
- L-Tyrosine <=> 3-(4-Hydroxyphenyl)pyruvate. L-Tyrosine + 2-Oxoglutarate <=> 3-(4-Hydroxyphenyl)pyruvate + L-Glutamate (R00734, EC 2.6.1.1, 2.6.1.57, 2.6.1.9). Catalysed by aspartate aminotransferase: NNL38_16295; histidinol-phosphate aminotransferase: hisC; aromatic-amino-acid transaminase: NNL38_05795.
- Coniferyl alcohol <=> Guaiacyl lignin (R02596, EC 1.11.1.21). Catalysed by catalase-peroxidase: katG.
- 4-Coumaryl alcohol <=> p-Hydroxyphenyl lignin (R04007, EC 1.11.1.21). Catalysed by catalase-peroxidase: katG.
- Dimethylallyl diphosphate <=> tRNA containing 6-isopentenyladenosine. Dimethylallyl diphosphate + tRNA adenine <=> Diphosphate + tRNA containing 6-isopentenyladenosine (R01122, EC 2.5.1.75). Catalysed by tRNA dimethylallyltransferase: miaA (NNL38_14695).
- Dimethylallyl diphosphate <=> 1-Hydroxy-2-methyl-2-butenyl 4-diphosphate. Dimethylallyl diphosphate + 2 Oxidized ferredoxin + H2O <=> 1-Hydroxy-2-methyl-2-butenyl 4-diphosphate + 2 Reduced ferredoxin + 2 H+ (R08210, EC 1.17.7.4). Catalysed by 4-hydroxy-3-methylbut-2-en-1-yl diphosphate reductase: ispH.
- Menaquinone <=> Menaquinol. Menaquinone + H+ + NADH <=> Menaquinol + NAD+ (R02964, EC 1.6.5.2). Catalysed by NAD(P)H dehydrogenase (quinone): NNL38_07370; NAD(P)H dehydrogenase (quinone): wrbA (NNL38_03315).
- Isochorismate <=> (2S,3S)-2,3-Dihydro-2,3-dihydroxybenzoate. Isochorismate + H2O <=> (2S,3S)-2,3-Dihydro-2,3-dihydroxybenzoate + Pyruvate (R03037, EC 3.3.2.1). Catalysed by bifunctional isochorismate lyase / aryl carrier protein: NNL38_19525.
- (2S,3S)-2,3-Dihydro-2,3-dihydroxybenzoate <=> 2,3-Dihydroxybenzoate. (2S,3S)-2,3-Dihydro-2,3-dihydroxybenzoate + NAD+ <=> 2,3-Dihydroxybenzoate + NADH + H+ (R01505, EC 1.3.1.28). Catalysed by 2,3-dihydro-2,3-dihydroxybenzoate dehydrogenase: NNL38_19510.
- 2,3-Dihydroxybenzoate <=> Enterochelin. 6 ATP + 3 2,3-Dihydroxybenzoate + 3 L-Serine <=> Enterochelin + 6 AMP + 6 Diphosphate (R07644, EC 6.3.2.14). Catalysed by bifunctional isochorismate lyase / aryl carrier protein: NNL38_19525; enterobactin synthetase component D / holo-[acyl-carrier protein] synthase: NNL38_12740; 2,3-dihydroxybenzoate---[aryl-carrier protein] ligase: NNL38_19520; L-serine---[L-seryl-carrier protein] ligase: NNL38_19500.
- Phylloquinol <=> Phylloquinone. Phylloquinone + NADH + H+ <=> Phylloquinol + NAD+ (R03816, EC 1.6.5.2). Catalysed by NAD(P)H dehydrogenase (quinone): NNL38_07370; NAD(P)H dehydrogenase (quinone): wrbA.
- L-Valine <=> 3-Methyl-2-oxobutanoic acid. L-Valine + Pyruvate <=> 3-Methyl-2-oxobutanoic acid + L-Alanine (R01215, EC 2.6.1.66). Catalysed by valine--pyruvate aminotransferase: NNL38_00030; alanine-synthesizing transaminase: NNL38_11235.
- 2-Oxoglutarate <=> Succinyl-CoA. 2 Reduced ferredoxin + Succinyl-CoA + CO2 + 2 H+ <=> 2 Oxidized ferredoxin + 2-Oxoglutarate + CoA (R01197, EC 1.2.7.11, 1.2.7.3). Catalysed by 2-oxoglutarate/2-oxoacid ferredoxin oxidoreductase subunit alpha: NNL38_18935; 2-oxoglutarate/2-oxoacid ferredoxin oxidoreductase subunit beta: NNL38_18940.
- 2-Oxoglutarate <=> Succinyl-CoA. 2-Oxoglutarate + CoA + NAD+ <=> Succinyl-CoA + CO2 + NADH + H+ (R08549, EC 1.2.1.105). Catalysed by 2-oxoglutarate dehydrogenase E1 component: sucA (NNL38_04470); dihydrolipoyl dehydrogenase: NNL38_01065, lpdA; 2-oxoglutarate dehydrogenase E2 component (dihydrolipoamide succinyltransferase): odhB (NNL38_04475).
- L-Glutamate <=> 2-Oxoglutarate. 2 L-Glutamate + NADP+ <=> L-Glutamine + 2-Oxoglutarate + NADPH + H+ (R00114, EC 1.4.1.13). Catalysed by glutamate synthase (NADPH) large chain: gltB (NNL38_13445), gltB (NNL38_13455); glutamate synthase (NADPH) small chain: NNL38_13450, NNL38_13460.
- L-Glutamate <=> L-Glutamyl 5-phosphate. ATP + L-Glutamate <=> ADP + L-Glutamyl 5-phosphate (R00239, EC 2.7.2.11). Catalysed by glutamate 5-kinase: proB (NNL38_12160).
- L-Glutamate <=> N-Acetyl-L-glutamate. Acetyl-CoA + L-Glutamate <=> CoA + N-Acetyl-L-glutamate (R00259, EC 2.3.1.1). Catalysed by argininosuccinate lyase / amino-acid N-acetyltransferase: argH; amino-acid N-acetyltransferase: argA (NNL38_02865).
- N-Acetyl-L-glutamate <=> N-Acetyl-L-glutamate 5-phosphate. ATP + N-Acetyl-L-glutamate <=> ADP + N-Acetyl-L-glutamate 5-phosphate (R02649, EC 2.7.2.8). Catalysed by acetylglutamate kinase: argB (NNL38_01045).
- L-Glutamate + L-Aspartate 4-semialdehyde <=> 2-Oxoglutarate + L-2,4-Diaminobutanoate (R06977, EC 2.6.1.76). Catalysed by diaminobutyrate-2-oxoglutarate transaminase: NNL38_06085, ectB (NNL38_21380).
- Uroporphyrinogen I <=> Coproporphyrinogen I. Uroporphyrinogen I <=> Coproporphyrinogen I + 4 CO2 (R04972, EC 4.1.1.37). Catalysed by uroporphyrinogen decarboxylase: hemE.
- Heme <=> Heme O. Heme + H2O + trans,trans-Farnesyl diphosphate <=> Heme O + Diphosphate (R07411, EC 2.5.1.141). Catalysed by heme o synthase: cyoE (NNL38_00575), cyoE (NNL38_17835).
- Heme O <=> Heme A. Heme O + H2O + 2 Acceptor <=> Heme A + 2 Reduced acceptor (R07412, EC 1.17.99.9). Catalysed by heme a synthase: NNL38_00570.
- Heme <=> Biliverdin-IX-delta. Heme + 3 Reduced acceptor + 3 Oxygen <=> Biliverdin-IX-delta + CO + Fe2+ + 3 Acceptor + 3 H2O (R11816, EC 1.14.99.58). Catalysed by heme oxygenase (biliverdin-IX-beta and delta-forming): hutZ (NNL38_06585).
- 3-Phospho-D-glycerate <=> 3-Phospho-D-glyceroyl phosphate. ATP + 3-Phospho-D-glycerate <=> ADP + 3-Phospho-D-glyceroyl phosphate (R01512, EC 2.7.2.3). Catalysed by phosphoglycerate kinase: NNL38_02275.
- 3-Phospho-D-glycerate <=> 3-Phosphonooxypyruvate. 3-Phospho-D-glycerate + NAD+ <=> 3-Phosphonooxypyruvate + NADH + H+ (R01513, EC 1.1.1.95). Catalysed by D-3-phosphoglycerate dehydrogenase / 2-oxoglutarate reductase: serA (NNL38_02310), NNL38_08660.
- Glycine <=> Hydrogen cyanide. Glycine + 2 Acceptor <=> Hydrogen cyanide + CO2 + 2 Reduced acceptor (R05704, EC 1.4.99.5). Catalysed by hydrogen cyanide synthase HcnA: NNL38_18790; hydrogen cyanide synthase HcnB: NNL38_18795; hydrogen cyanide synthase HcnC: NNL38_18800.
- L-Serine <=> Pyruvate. L-Serine <=> Pyruvate + Ammonia (R00220, EC 4.3.1.17, 4.3.1.19). Catalysed by L-serine dehydratase: NNL38_05515, NNL38_18170; threonine dehydratase: ilvA (NNL38_15910).
- L-Serine <=> O-Phospho-L-serine. O-Phospho-L-serine + H2O <=> L-Serine + Orthophosphate (R00582, EC 3.1.3.3). Catalysed by phosphoserine phosphatase: serB (NNL38_12970).
- O-Phospho-L-serine <=> 3-Phosphonooxypyruvate. O-Phospho-L-serine + 2-Oxoglutarate <=> 3-Phosphonooxypyruvate + L-Glutamate (R04173, EC 2.6.1.52). Catalysed by phosphoserine aminotransferase: serC (NNL38_05325).
- L-Cystathionine <=> L-Cysteine. L-Cystathionine + H2O <=> L-Cysteine + Ammonia + 2-Oxobutanoate (R01001, EC 4.4.1.1). Catalysed by cystathionine gamma-lyase: NNL38_08190.
- L-Cystathionine <=> L-Homocysteine. L-Cystathionine + H2O <=> L-Homocysteine + Ammonia + Pyruvate (R01286, EC 4.4.1.13). Catalysed by cysteine-S-conjugate beta-lyase: NNL38_22260; cysteine-S-conjugate beta-lyase: NNL38_04760.
- L-Homocysteine <=> L-Methionine. 5-Methyltetrahydrofolate + L-Homocysteine <=> Tetrahydrofolate + L-Methionine (R00946, EC 2.1.1.13). Catalysed by 5-methyltetrahydrofolate--homocysteine methyltransferase: metH (NNL38_01485).
- 2-(2'-Methylthio)ethylmalic acid <=> 3-(2'-Methylthio)ethylmalic acid (R08620, EC 4.2.1.170). Catalysed by 3-isopropylmalate/(R)-2-methylmalate dehydratase large subunit: leuC.
- 2-Oxo-5-methylthiopentanoic acid <=> Homomethionine. 2-Oxo-5-methylthiopentanoic acid + L-Amino acid <=> Homomethionine + 2-Oxo acid (R08622, EC 2.6.1.-). Catalysed by branched-chain amino acid aminotransferase: NNL38_15900.
- L-Homocysteine <=> L-Methionine. 5-Methyltetrahydropteroyltri-L-glutamate + L-Homocysteine <=> Tetrahydropteroyltri-L-glutamate + L-Methionine (R04405, EC 2.1.1.14). Catalysed by 5-methyltetrahydropteroyltriglutamate--homocysteine methyltransferase: metE (NNL38_09810), NNL38_19900.
- D-Glycerate <=> 2-Phospho-D-glycerate. D-Glycerate + ATP <=> 2-Phospho-D-glycerate + ADP (R08572, EC 2.7.1.165). Catalysed by glycerate 2-kinase: NNL38_01930; glycerate 2-kinase: NNL38_21970.
- 2-Phospho-D-glycerate <=> Phosphoenolpyruvate. 2-Phospho-D-glycerate <=> Phosphoenolpyruvate + H2O (R00658, EC 4.2.1.11). Catalysed by enolase 1/2/3: eno (NNL38_02475).
- 2-Phospho-D-glycerate <=> 3-Phospho-D-glycerate (R01518, EC 5.4.2.12). Catalysed by 2,3-bisphosphoglycerate-independent phosphoglycerate mutase: gpmM (NNL38_00865).
- Ammonia <=> Carbamoyl phosphate. ATP + Ammonia + HCO3- <=> ADP + Carbamoyl phosphate + H2O (R00150, EC 2.7.2.2). Catalysed by carbamate kinase: arcC (NNL38_13785).
- Ammonia <=> L-Glutamine. L-Glutamine + H2O <=> L-Glutamate + Ammonia (R00256, EC 3.5.1.2, 6.3.5.5). Catalysed by glutaminase: glsB (NNL38_02175); carbamoyl-phosphate synthase large subunit: carB; carbamoyl-phosphate synthase small subunit: carA.
- L-Proline <=> (S)-1-Pyrroline-5-carboxylate. L-Proline + NAD+ <=> (S)-1-Pyrroline-5-carboxylate + NADH + H+ (R01248, EC 1.5.1.2). Catalysed by pyrroline-5-carboxylate reductase: proC (NNL38_02210).
- L-Proline <=> (S)-1-Pyrroline-5-carboxylate. L-Proline + NADP+ <=> (S)-1-Pyrroline-5-carboxylate + NADPH + H+ (R01251, EC 1.5.1.2). Catalysed by pyrroline-5-carboxylate reductase: proC.
- L-Proline <=> (S)-1-Pyrroline-5-carboxylate. L-Proline + Quinone <=> (S)-1-Pyrroline-5-carboxylate + Hydroquinone (R01253, EC 1.5.5.2). Catalysed by RHH-type transcriptional regulator, proline utilization regulon repressor / proline dehydrogenase / delta 1-pyrroline-5-carboxylate dehydrogenase: putA (NNL38_19670).
